1-Acyl-sn-glycero-3-phosphoethanolamine (N-C18:0) metabolism (SMP0701393)

Organism: Dialister invisus DSM 15470
Category: Metabolite Pathway / Metabolic
Propagated by homology from SMP0653491

Summary
The metabolism of 1-Acyl-sn-glycero-3-phosphoethanolamine compounds represents a tightly coordinated sequence of biosynthetic and degradative processes that connect lipid metabolism with central carbon pathways such as glycolysis. The pathway typically begins with the formation of glycerol 3-phosphate, generated through the NADPH-dependent reduction of dihydroxyacetone phosphate (DHAP) by glycerol-3-phosphate dehydrogenase, linking the lipid pathway to glycolytic intermediates. This glycerol 3-phosphate then serves as a foundational scaffold for phospholipid biosynthesis. In the first acylation step, glycerol-3-phosphate acyltransferase transfers an acyl group from a corresponding acyl-CoA (such as lauroyl-, myristoyl-, or palmitoyl-CoA) to the sn-1 position, producing a lysophosphatidic acid (LysoPA) species. A second acyl chain, typically unsaturated, is added at the sn-2 position by 1-acylglycerol-3-phosphate O-acyltransferase, forming a fully acylated phosphatidic acid (PA). This PA is then activated by CDP-diglyceride synthetase using cytidine triphosphate (CTP) to yield CDP-diacylglycerol (CDP-DG), a key intermediate in the biosynthesis of phospholipids. Through the action of phosphatidylserine synthase, L-serine is incorporated to form phosphatidylserine (PS), which is subsequently decarboxylated by phosphatidylserine decarboxylase to produce phosphatidylethanolamine (PE). This PE can then undergo N-acylation of its ethanolamine headgroup, catalyzed by phospholipase A1, which transfers an additional acyl group (often saturated) from an acyl-CoA to form 1-Acyl-sn-glycero-3-phosphoethanolamine (N-acyl-PE). At this point, the N-acyl-PE molecule may function as a membrane-associated signaling or structural lipid. However, it can also be routed back into central metabolism. Glycerophosphoryl diester phosphodiesterase hydrolyzes the compound to yield 1-acyl-sn-glycerol 3-phosphate, ethanolamine, and a proton. The liberated ethanolamine is further catabolized by ethanolamine ammonia-lyase, which converts it into acetaldehyde and ammonia. Acetaldehyde is then oxidized by acetaldehyde dehydrogenase in the presence of NAD⁺ and Coenzyme A to form acetyl-CoA, a core metabolic intermediate that feeds directly into the TCA cycle or glycolysis via the acetyl-CoA.